ecModel_batch (SysBioChalmers/EnzymeConstrained_humanModels): Tricarboxylic acid cycle and glyoxylate/dicarboxylate metabolism
Organism: Homo sapiens
114 reactions and 40 genes.

- H+ + hydroxypyruvate => CO2 + glycolaldehyde in the mitochondria. HMR_8777, no gene assigned.
- glycolaldehyde + H2O + NAD+ => pmet_HMR_8778 in the mitochondria. (arm), encoded by ALDH3A2 or ALDH2 or ALDH1B1 or ALDH9A1.
- 7.9365e-05 prot_P51648 [extracellular] + pmet_HMR_8778 [mitochondria] => glycolate [mitochondria] + 2 H+ [mitochondria] + NADH [mitochondria]. (No1), encoded by ALDH3A2.
- 7.9365e-05 prot_P05091 [extracellular] + pmet_HMR_8778 [mitochondria] => glycolate [mitochondria] + 2 H+ [mitochondria] + NADH [mitochondria]. (No2), encoded by ALDH2.
- 7.9365e-05 prot_P30837 [extracellular] + pmet_HMR_8778 [mitochondria] => glycolate [mitochondria] + 2 H+ [mitochondria] + NADH [mitochondria]. (No3), encoded by ALDH1B1.
- 7.9365e-05 prot_P49189 [extracellular] + pmet_HMR_8778 [mitochondria] => glycolate [mitochondria] + 2 H+ [mitochondria] + NADH [mitochondria]. (No4), encoded by ALDH9A1.
- H+ [cytosol] + hydroxypyruvate [cytosol] + NADPH [cytosol] + 4.2735e-06 prot_Q9UBQ7 [extracellular] => glycerate [cytosol] + NADP+ [cytosol]. (No1), encoded by GRHPR.
- ATP [cytosol] + D-xylulose [cytosol] + 2.5025e-05 prot_P50053 [extracellular] => ADP [cytosol] + D-xylulose-1-phosphate [cytosol] + H+ [cytosol]. (No1), encoded by KHK.
- D-xylulose-1-phosphate => pmet_HMR_8773 in the cytosol. (arm), encoded by ALDOC or ALDOA or LOC112694756.
- 4.6529e-06 prot_P09972 [extracellular] + pmet_HMR_8773 [cytosol] => DHAP [cytosol] + glycolaldehyde [cytosol]. (No1), encoded by ALDOC.
- DHAP + glycolaldehyde => pmet_HMR_8773_REV in the cytosol. (reversible) (arm), encoded by ALDOC or ALDOA or LOC112694756.
- 4.6529e-06 prot_P09972 [extracellular] + pmet_HMR_8773_REV [cytosol] => D-xylulose-1-phosphate [cytosol]. (reversible) (No1), encoded by ALDOC.
- 4.6529e-06 prot_P04075 [extracellular] + pmet_HMR_8773_REV [cytosol] => D-xylulose-1-phosphate [cytosol]. (reversible) (No2), encoded by ALDOA.
- glycolaldehyde + H2O + NAD+ => pmet_HMR_8775 in the cytosol. (arm), encoded by ALDH3A2 or ALDH9A1 or ALDH1A3.
- 7.9365e-05 prot_P51648 [extracellular] + pmet_HMR_8775 [cytosol] => glycolate [cytosol] + 2 H+ [cytosol] + NADH [cytosol]. (No1), encoded by ALDH3A2.
- 7.9365e-05 prot_P49189 [extracellular] + pmet_HMR_8775 [cytosol] => glycolate [cytosol] + 2 H+ [cytosol] + NADH [cytosol]. (No2), encoded by ALDH9A1.
- 6.132e-06 prot_P47895 [extracellular] + pmet_HMR_8775 [cytosol] => glycolate [cytosol] + 2 H+ [cytosol] + NADH [cytosol]. (No3), encoded by ALDH1A3.
- 4.6529e-06 prot_P04075 [extracellular] + pmet_HMR_8773 [cytosol] => DHAP [cytosol] + glycolaldehyde [cytosol]. (No2), encoded by ALDOA.
- glyoxalate [mitochondria] + H+ [mitochondria] + NADPH [mitochondria] + 3.3029e-06 prot_Q9UBQ7 [extracellular] => glycolate [mitochondria] + NADP+ [mitochondria]. (No1), encoded by GRHPR.
- glyoxalate + H2O + NAD+ => pmet_HMR_8780 in the cytosol. (arm), encoded by LDHB or UEVLD or LDHD.
- 4.6296e-06 prot_P07195 [extracellular] + pmet_HMR_8780 [cytosol] => 2 H+ [cytosol] + NADH [cytosol] + oxalate [cytosol]. (No1), encoded by LDHB.
- 4.6296e-06 prot_Q8IX04 [extracellular] + pmet_HMR_8780 [cytosol] => 2 H+ [cytosol] + NADH [cytosol] + oxalate [cytosol]. (No2), encoded by UEVLD.
- 1.8519e-07 prot_Q86WU2 [extracellular] + pmet_HMR_8780 [cytosol] => 2 H+ [cytosol] + NADH [cytosol] + oxalate [cytosol]. (No3), encoded by LDHD.
- H+ [cytosol] + hydroxypyruvate [cytosol] + NADH [cytosol] + 4.2735e-06 prot_Q9UBQ7 [extracellular] => glycerate [cytosol] + NAD+ [cytosol]. (No1), encoded by GRHPR.
- 3 H+ + 2 hydroxypyruvate + NADH => pmet_HPYRR2x in the cytosol. Hydroxypyruvate Reductase (NADH) (arm), encoded by (LDHB and LDHA) or LDHB or LDHA or LDHD.
- 1.0415e-06 prot_P07195 [extracellular] + 1.0415e-06 prot_P00338 [extracellular] + pmet_HPYRR2x [cytosol] => NAD+ [cytosol] + 2 (S)-Glycerate [cytosol]. Hydroxypyruvate Reductase (NADH) (No1), encoded by LDHB and LDHA.
- 1.0415e-06 prot_P07195 [extracellular] + pmet_HPYRR2x [cytosol] => NAD+ [cytosol] + 2 (S)-Glycerate [cytosol]. Hydroxypyruvate Reductase (NADH) (No2), encoded by LDHB.
- 1.0415e-06 prot_P00338 [extracellular] + pmet_HPYRR2x [cytosol] => NAD+ [cytosol] + 2 (S)-Glycerate [cytosol]. Hydroxypyruvate Reductase (NADH) (No3), encoded by LDHA.
- 1.8519e-07 prot_Q86WU2 [extracellular] + pmet_HPYRR2x [cytosol] => NAD+ [cytosol] + 2 (S)-Glycerate [cytosol]. Hydroxypyruvate Reductase (NADH) (No4), encoded by LDHD.
- isocitrate [cytosol] + NADP+ [cytosol] + 4.7646e-06 prot_O75874 [extracellular] => AKG [cytosol] + CO2 [cytosol] + NADPH [cytosol]. (No1), encoded by IDH1.
- acetoacetate + succinyl-CoA => pmet_HMR_3787 in the mitochondria. (arm), encoded by OXCT1 or OXCT2.
- pmet_HMR_3787 [mitochondria] + 2.8258e-06 prot_P55809 [extracellular] => acetoacetyl-CoA [mitochondria] + succinate [mitochondria]. (No1), encoded by OXCT1.
- CoA + GTP + succinate => pmet_HMR_4147 in the mitochondria. (arm), encoded by (SUCLG1 and SUCLG2) or (SUCLA2 and SUCLG1).
- 1.6947e-05 prot_P53597 [extracellular] + 1.6947e-05 prot_Q96I99 [extracellular] + pmet_HMR_4147 [mitochondria] => GDP [mitochondria] + Pi [mitochondria] + succinyl-CoA [mitochondria]. (No1), encoded by SUCLG1 and SUCLG2.
- ADP + Pi + succinyl-CoA => pmet_HMR_4152 in the mitochondria. (arm), encoded by (SUCLG1 and SUCLG2) or (SUCLA2 and SUCLG1).
- 1.6947e-05 prot_P53597 [extracellular] + 1.6947e-05 prot_Q96I99 [extracellular] + pmet_HMR_4152 [mitochondria] => ATP [mitochondria] + CoA [mitochondria] + succinate [mitochondria]. (No1), encoded by SUCLG1 and SUCLG2.
- ATP + CoA + succinate => pmet_HMR_4152_REV in the mitochondria. (reversible) (arm), encoded by (SUCLG1 and SUCLG2) or (SUCLA2 and SUCLG1).
- 1.6947e-05 prot_P53597 [extracellular] + 1.6947e-05 prot_Q96I99 [extracellular] + pmet_HMR_4152_REV [mitochondria] => ADP [mitochondria] + Pi [mitochondria] + succinyl-CoA [mitochondria]. (reversible) (No1), encoded by SUCLG1 and SUCLG2.
- GDP + Pi + succinyl-CoA => pmet_HMR_4147_REV in the mitochondria. (reversible) (arm), encoded by (SUCLG1 and SUCLG2) or (SUCLA2 and SUCLG1).
- 1.6947e-05 prot_P53597 [extracellular] + 1.6947e-05 prot_Q96I99 [extracellular] + pmet_HMR_4147_REV [mitochondria] => CoA [mitochondria] + GTP [mitochondria] + succinate [mitochondria]. (reversible) (No1), encoded by SUCLG1 and SUCLG2.
- succinate [mitochondria] + ubiquinone [mitochondria] + 1.6633e-06 prot_O14521 [extracellular] + 1.6633e-06 prot_P21912 [extracellular] + 1.6633e-06 prot_P31040 [extracellular] + 1.6633e-06 prot_Q99643 [extracellular] => fumarate [mitochondria] + ubiquinol [mitochondria]. (reversible) (No1), encoded by SDHA and SDHB and SDHC and SDHD.
- fumarate [mitochondria] + H2O [mitochondria] + 1.3603e-06 prot_P07954 [extracellular] => malate [mitochondria]. (No1), encoded by FH.
- malate [mitochondria] + NAD+ [mitochondria] + 1.1111e-06 prot_P40926 [extracellular] => H+ [mitochondria] + NADH [mitochondria] + OAA [mitochondria]. (reversible) (No1), encoded by MDH2.
- H+ [mitochondria] + NADH [mitochondria] + OAA [mitochondria] + 3.5251e-08 prot_P40926 [extracellular] => malate [mitochondria] + NAD+ [mitochondria]. (No1), encoded by MDH2.
- malate [mitochondria] + 5.144e-07 prot_P07954 [extracellular] => fumarate [mitochondria] + H2O [mitochondria]. (reversible) (No1), encoded by FH.
- fumarate [mitochondria] + ubiquinol [mitochondria] + 3.4897e-06 prot_O14521 [extracellular] + 3.4897e-06 prot_P21912 [extracellular] + 3.4897e-06 prot_P31040 [extracellular] + 3.4897e-06 prot_Q99643 [extracellular] => succinate [mitochondria] + ubiquinone [mitochondria]. (No1), encoded by SDHA and SDHB and SDHC and SDHD.
- FAD [mitochondria] + succinate [mitochondria] + 1.6633e-06 prot_O14521 [extracellular] + 1.6633e-06 prot_P21912 [extracellular] + 1.6633e-06 prot_P31040 [extracellular] + 1.6633e-06 prot_Q99643 [extracellular] => FADH2 [mitochondria] + fumarate [mitochondria]. (reversible) (No1), encoded by SDHA and SDHB and SDHC and SDHD.
- FADH2 [mitochondria] + fumarate [mitochondria] + 3.4897e-06 prot_O14521 [extracellular] + 3.4897e-06 prot_P21912 [extracellular] + 3.4897e-06 prot_P31040 [extracellular] + 3.4897e-06 prot_Q99643 [extracellular] => FAD [mitochondria] + succinate [mitochondria]. (No1), encoded by SDHA and SDHB and SDHC and SDHD.
- acetyl-CoA [mitochondria] + H2O [mitochondria] + OAA [mitochondria] + 1.6633e-06 prot_O75390 [extracellular] => citrate [mitochondria] + CoA [mitochondria] + H+ [mitochondria]. (reversible) (No1), encoded by CS.
- citrate [mitochondria] + CoA [mitochondria] + H+ [mitochondria] + 1.6633e-06 prot_O75390 [extracellular] => acetyl-CoA [mitochondria] + H2O [mitochondria] + OAA [mitochondria]. (No1), encoded by CS.
- citrate => pmet_HMR_4456 in the mitochondria. (arm), encoded by ACO2 or ACO1.
- pmet_HMR_4456 [mitochondria] + 5.2411e-05 prot_Q99798 [extracellular] => isocitrate [mitochondria]. (No1), encoded by ACO2.
- isocitrate + NAD+ => pmet_HMR_3957 in the mitochondria. (arm), encoded by IDH3G or IDH3B or IDH3A.
- pmet_HMR_3957 [mitochondria] + 9.2593e-06 prot_P51553 [extracellular] => AKG [mitochondria] + CO2 [mitochondria] + NADH [mitochondria]. (No1), encoded by IDH3G.
- AKG + H+ + thiamin-PP => pmet_HMR_4209 in the mitochondria. (arm), encoded by OGDH or DHTKD1.
- 0.00020281 prot_Q02218 [extracellular] + pmet_HMR_4209 [mitochondria] => 3-carboxy-1-hydroxypropyl-ThPP [mitochondria] + CO2 [mitochondria]. (No1), encoded by OGDH.
- 3-carboxy-1-hydroxypropyl-ThPP + lipoamide => pmet_HMR_6413 in the mitochondria. (arm), encoded by OGDH or DHTKD1.
- 0.00020281 prot_Q02218 [extracellular] + pmet_HMR_6413 [mitochondria] => S-succinyldihydrolipoamide [mitochondria] + thiamin-PP [mitochondria]. (No1), encoded by OGDH.
- CoA [mitochondria] + S-succinyldihydrolipoamide [mitochondria] + 9.4162e-06 prot_P36957 [extracellular] => dihydrolipoamide [mitochondria] + succinyl-CoA [mitochondria]. (No1), encoded by DLST.
- dihydrolipoamide [mitochondria] + succinyl-CoA [mitochondria] + 0.00042215 prot_P36957 [extracellular] => CoA [mitochondria] + S-succinyldihydrolipoamide [mitochondria]. (reversible) (No1), encoded by DLST.
- 0.00020281 prot_Q96HY7 [extracellular] + pmet_HMR_6413 [mitochondria] => S-succinyldihydrolipoamide [mitochondria] + thiamin-PP [mitochondria]. (No2), encoded by DHTKD1.
- 0.00020281 prot_Q96HY7 [extracellular] + pmet_HMR_4209 [mitochondria] => 3-carboxy-1-hydroxypropyl-ThPP [mitochondria] + CO2 [mitochondria]. (No2), encoded by DHTKD1.
- AKG [mitochondria] + CoA [mitochondria] + NAD+ [mitochondria] + 4.8393e-07 prot_P09622 [extracellular] + 4.8393e-07 prot_P36957 [extracellular] + 4.8393e-07 prot_Q02218 [extracellular] => CO2 [mitochondria] + NADH [mitochondria] + succinyl-CoA [mitochondria]. (No1), encoded by DLD and DLST and OGDH.
- AKG + H+ + lipoamide => pmet_HMR_6411 in the mitochondria. (arm), encoded by OGDH or DHTKD1.
- 0.00020281 prot_Q02218 [extracellular] + pmet_HMR_6411 [mitochondria] => CO2 [mitochondria] + S-succinyldihydrolipoamide [mitochondria]. (No1), encoded by OGDH.
- 0.00020281 prot_Q96HY7 [extracellular] + pmet_HMR_6411 [mitochondria] => CO2 [mitochondria] + S-succinyldihydrolipoamide [mitochondria]. (No2), encoded by DHTKD1.
- pmet_HMR_3957 [mitochondria] + 9.2593e-06 prot_O43837 [extracellular] => AKG [mitochondria] + CO2 [mitochondria] + NADH [mitochondria]. (No2), encoded by IDH3B.
- pmet_HMR_3957 [mitochondria] + 9.2593e-06 prot_P50213 [extracellular] => AKG [mitochondria] + CO2 [mitochondria] + NADH [mitochondria]. (No3), encoded by IDH3A.
- isocitrate [mitochondria] + NADP+ [mitochondria] + 4.7646e-06 prot_O75874 [extracellular] => AKG [mitochondria] + CO2 [mitochondria] + NADPH [mitochondria]. (No1), encoded by IDH1.
- isocitrate => pmet_HMR_4456_REV in the mitochondria. (reversible) (arm), encoded by ACO2 or ACO1.
- 0.00025253 prot_Q99798 [extracellular] + pmet_HMR_4456_REV [mitochondria] => citrate [mitochondria]. (reversible) (No1), encoded by ACO2.
- citrate [mitochondria] + 1.7253e-06 prot_Q8N0X4 [extracellular] => acetate [mitochondria] + OAA [mitochondria]. (No1), encoded by CLYBL.
- citrate => pmet_HMR_4458_REV in the mitochondria. (reversible) (arm), encoded by ACO2 or ACO1.
- 5.2411e-05 prot_Q99798 [extracellular] + pmet_HMR_4458_REV [mitochondria] => cis-aconitate [mitochondria] + H2O [mitochondria]. (reversible) (No1), encoded by ACO2.
- cis-aconitate + H2O => pmet_HMR_4458 in the mitochondria. (arm), encoded by ACO2 or ACO1.
- 8.4175e-05 prot_Q99798 [extracellular] + pmet_HMR_4458 [mitochondria] => citrate [mitochondria]. (No1), encoded by ACO2.
- 8.4175e-05 prot_P21399 [extracellular] + pmet_HMR_4458 [mitochondria] => citrate [mitochondria]. (No2), encoded by ACO1.
- cis-aconitate + H2O => pmet_HMR_4589 in the mitochondria. (arm), encoded by ACO2 or ACO1.
- 8.4175e-05 prot_Q99798 [extracellular] + pmet_HMR_4589 [mitochondria] => isocitrate [mitochondria]. (No1), encoded by ACO2.
- isocitrate [mitochondria] + NADP+ [mitochondria] + 4.7646e-06 prot_O75874 [extracellular] => H+ [mitochondria] + NADPH [mitochondria] + oxalosuccinate [mitochondria]. (reversible) (No1), encoded by IDH1.
- H+ [mitochondria] + oxalosuccinate [mitochondria] + 4.7646e-06 prot_O75874 [extracellular] => AKG [mitochondria] + CO2 [mitochondria]. (No1), encoded by IDH1.
- H+ [mitochondria] + NADPH [mitochondria] + oxalosuccinate [mitochondria] + 4.7646e-06 prot_O75874 [extracellular] => isocitrate [mitochondria] + NADP+ [mitochondria]. (No1), encoded by IDH1.
- isocitrate [mitochondria] + NAD+ [mitochondria] + 4.7646e-06 prot_O75874 [extracellular] => H+ [mitochondria] + NADH [mitochondria] + oxalosuccinate [mitochondria]. (reversible) (No1), encoded by IDH1.
- H+ [mitochondria] + NADH [mitochondria] + oxalosuccinate [mitochondria] + 4.7646e-06 prot_O75874 [extracellular] => isocitrate [mitochondria] + NAD+ [mitochondria]. (No1), encoded by IDH1.
- isocitrate => pmet_HMR_4589_REV in the mitochondria. (reversible) (arm), encoded by ACO2 or ACO1.
- 0.00025253 prot_Q99798 [extracellular] + pmet_HMR_4589_REV [mitochondria] => cis-aconitate [mitochondria] + H2O [mitochondria]. (reversible) (No1), encoded by ACO2.
- 0.00025253 prot_P21399 [extracellular] + pmet_HMR_4589_REV [mitochondria] => cis-aconitate [mitochondria] + H2O [mitochondria]. (reversible) (No2), encoded by ACO1.
- 8.4175e-05 prot_P21399 [extracellular] + pmet_HMR_4589 [mitochondria] => isocitrate [mitochondria]. (No2), encoded by ACO1.
- 5.2411e-05 prot_P21399 [extracellular] + pmet_HMR_4458_REV [mitochondria] => cis-aconitate [mitochondria] + H2O [mitochondria]. (reversible) (No2), encoded by ACO1.
- 0.00025253 prot_P21399 [extracellular] + pmet_HMR_4456_REV [mitochondria] => citrate [mitochondria]. (reversible) (No2), encoded by ACO1.
- 5.2411e-05 prot_P21399 [extracellular] + pmet_HMR_4456 [mitochondria] => isocitrate [mitochondria]. (No2), encoded by ACO1.
- 1.382e-06 prot_P53597 [extracellular] + 1.382e-06 prot_Q9P2R7 [extracellular] + pmet_HMR_4147_REV [mitochondria] => CoA [mitochondria] + GTP [mitochondria] + succinate [mitochondria]. (reversible) (No2), encoded by SUCLA2 and SUCLG1.
- 3.9179e-06 prot_P53597 [extracellular] + 3.9179e-06 prot_Q9P2R7 [extracellular] + pmet_HMR_4152_REV [mitochondria] => ADP [mitochondria] + Pi [mitochondria] + succinyl-CoA [mitochondria]. (reversible) (No2), encoded by SUCLA2 and SUCLG1.
- 1.382e-06 prot_P53597 [extracellular] + 1.382e-06 prot_Q9P2R7 [extracellular] + pmet_HMR_4152 [mitochondria] => ATP [mitochondria] + CoA [mitochondria] + succinate [mitochondria]. (No2), encoded by SUCLA2 and SUCLG1.
- 3.9179e-06 prot_P53597 [extracellular] + 3.9179e-06 prot_Q9P2R7 [extracellular] + pmet_HMR_4147 [mitochondria] => GDP [mitochondria] + Pi [mitochondria] + succinyl-CoA [mitochondria]. (No2), encoded by SUCLA2 and SUCLG1.
- pmet_HMR_3787 [mitochondria] + 2.8258e-06 prot_Q9BYC2 [extracellular] => acetoacetyl-CoA [mitochondria] + succinate [mitochondria]. (No2), encoded by OXCT2.
- H+ [cytosol] + oxalosuccinate [cytosol] + 4.7646e-06 prot_O75874 [extracellular] => AKG [cytosol] + CO2 [cytosol]. (No1), encoded by IDH1.
- H+ [peroxisome] + oxalosuccinate [peroxisome] + 4.7646e-06 prot_O75874 [extracellular] => AKG [peroxisome] + CO2 [peroxisome]. (No1), encoded by IDH1.
- H+ [cytosol] + NADH [cytosol] + OAA [cytosol] + 3.5251e-08 prot_P40925 [extracellular] => malate [cytosol] + NAD+ [cytosol]. (No1), encoded by MDH1.
- malate [cytosol] + NAD+ [cytosol] + 1.1111e-06 prot_P40925 [extracellular] => H+ [cytosol] + NADH [cytosol] + OAA [cytosol]. (reversible) (No1), encoded by MDH1.
- malate [cytosol] + 5.144e-07 prot_P07954 [extracellular] => fumarate [cytosol] + H2O [cytosol]. (reversible) (No1), encoded by FH.
- fumarate [cytosol] + H2O [cytosol] + 1.3603e-06 prot_P07954 [extracellular] => malate [cytosol]. (No1), encoded by FH.
- ATP [cytosol] + citrate [cytosol] + CoA [cytosol] + 1.7361e-05 prot_P53396 [extracellular] => acetyl-CoA [cytosol] + ADP [cytosol] + OAA [cytosol] + Pi [cytosol]. (No1), encoded by ACLY.
- citrate => pmet_HMR_4454 in the cytosol. (arm), encoded by ACO1 or IREB2.
- pmet_HMR_4454 [cytosol] + 5.2411e-05 prot_P21399 [extracellular] => isocitrate [cytosol]. (No1), encoded by ACO1.
- isocitrate => pmet_HMR_4454_REV in the cytosol. (reversible) (arm), encoded by ACO1 or IREB2.
- 0.00025253 prot_P21399 [extracellular] + pmet_HMR_4454_REV [cytosol] => citrate [cytosol]. (reversible) (No1), encoded by ACO1.
- citrate [cytosol] + 1.7253e-06 prot_Q8N0X4 [extracellular] => acetate [cytosol] + OAA [cytosol]. Citrate Lyase (No1), encoded by CLYBL.
- 0.00025253 prot_P48200 [extracellular] + pmet_HMR_4454_REV [cytosol] => citrate [cytosol]. (reversible) (No2), encoded by IREB2.
- isocitrate [cytosol] + NADP+ [cytosol] + 4.7646e-06 prot_O75874 [extracellular] => H+ [cytosol] + NADPH [cytosol] + oxalosuccinate [cytosol]. (reversible) (No1), encoded by IDH1.
- H+ [cytosol] + NADPH [cytosol] + oxalosuccinate [cytosol] + 4.7646e-06 prot_O75874 [extracellular] => isocitrate [cytosol] + NADP+ [cytosol]. (No1), encoded by IDH1.
- pmet_HMR_4454 [cytosol] + 5.2411e-05 prot_P48200 [extracellular] => isocitrate [cytosol]. (No2), encoded by IREB2.
- H+ [peroxisome] + NADPH [peroxisome] + oxalosuccinate [peroxisome] + 4.7646e-06 prot_O75874 [extracellular] => isocitrate [peroxisome] + NADP+ [peroxisome]. (No1), encoded by IDH1.
- isocitrate [peroxisome] + NADP+ [peroxisome] + 4.7646e-06 prot_O75874 [extracellular] => H+ [peroxisome] + NADPH [peroxisome] + oxalosuccinate [peroxisome]. (reversible) (No1), encoded by IDH1.

Genes: IDH1, OXCT1, OXCT2, IDH3G, IDH3B, IDH3A, MDH1, MDH2, CS, SUCLG1, SUCLG2, SUCLA2, ACLY, OGDH, DHTKD1, FH, ACO1, IREB2, ACO2, GRHPR, SDHA, SDHB, SDHC, SDHD, CLYBL, DLD, DLST, KHK, ALDOC, ALDOA, LOC112694756, ALDH3A2, ALDH9A1, ALDH1A3, ALDH2, ALDH1B1, LDHB, UEVLD, LDHD, LDHA